One subsystem of blankName (saracardoso/Metabolic_Models), a genome-scale metabolic model of Homo sapiens: 455 reactions and 65 genes (part 1 of 3).

reaction | equation | compartment | EC | gene rule | PMID
Transport into the Mitochondria (Carnitine) | ocosatetraenoylcarnitine [cytosol] → ocosatetraenoylcarnitine [mitochondria] | several | - | SLC25A20 | - Closed in the default model.
Aldehyde Dehydrogenase (Pristanal, NAD) | H2O + NAD+ + 2(S)-pristanal → 2 H+ + NADH + pristanic acid | cytosol | - | ALDH3A2 | 11591435, 8528251
Fatty-Acid- Coenzyme A Ligase | ATP + CoA + pristanic acid → AMP + PPi + Pristanoyl Coenzyme A | cytosol | 6.2.1.3 | SLC27A2 | 11591435
Transport into the Mitochondria (Carnitine) | eicosanoylcarnitine [cytosol] → eicosanoylcarnitine [mitochondria] | several | - | SLC25A20 | - Closed in the default model.
C160 Transport into the Mitochondria | L-palmitoylcarnitine [cytosol] → L-palmitoylcarnitine [mitochondria] | several | - | SLC25A20 | 14598172 Closed in the default model.
C161 Transport into the Mitochondria | palmitoleoyl-carnitine [cytosol] → palmitoleoyl-carnitine [mitochondria] | several | 2.3.1.21 | SLC25A20 | - Closed in the default model.
C180 Transport into the Mitochondria | stearoylcarnitine [cytosol] → stearoylcarnitine [mitochondria] | several | - | SLC25A20 | 14598172 Closed in the default model.
Arachidonic Acid Transport into the Mitochondria | arachidonyl-carnitine [cytosol] → arachidonyl-carnitine [mitochondria] | several | - | SLC25A20 | 14598172 Closed in the default model.
C226 Transport into the Mitochondria | docosahexaenoylcarnitine [cytosol] → docosahexaenoylcarnitine [mitochondria] | several | - | - | 14598172 Closed in the default model.
Transport into the Mitochondria (Carnitine) | (7Z,10Z,13Z,16Z,19Z)-docosapentaenoylcarnitine [cytosol] → (7Z,10Z,13Z,16Z,19Z)-docosapentaenoylcarnitine [mitochondria] | several | - | SLC25A20 | - Closed in the default model.
Transport into the Mitochondria (Carnitine) | (4Z,7Z,10Z,13Z,16Z)-docosapentaenoylcarnitine [cytosol] → (4Z,7Z,10Z,13Z,16Z)-docosapentaenoylcarnitine [mitochondria] | several | 3.5.4.12 | SLC25A20 | - Closed in the default model.
Transport into the Mitochondria (Carnitine) | eicosatrienoylcarnitine [cytosol] → eicosatrienoylcarnitine [mitochondria] | several | - | SLC25A20 | - Closed in the default model.
Transport of 2, 6 Dimethylheptanoyl Carnitine, Mitochondrial | 2,6-dimethylheptanoyl-carnitine [cytosol] → 2,6-dimethylheptanoyl-carnitine [mitochondria] | several | 2.5.1.1 | - | - Closed in the default model.
4, 8 Dimethylnonanoyl Carnitine Transport, Mitochondrial | 4,8-dimethylnonanoylcarnitine [cytosol] → 4,8-dimethylnonanoylcarnitine [mitochondria] | several | 2.3.1.21 | - | 9299016, 9819701 Closed in the default model.
Transport of 8Z,11Z,14Z,17Z-Eicosatetraenoylcarnitine, Mitochondrial | (8Z,11Z,14Z,17Z)-eicosatetraenoylcarnitine [cytosol] → (8Z,11Z,14Z,17Z)-eicosatetraenoylcarnitine [mitochondria] | several | - | SLC25A20 | - Closed in the default model.
Fatty-Acid- Coenzyme A Ligase | ATP + CoA + elaidate ⇌ (2E)-octadecenoyl-CoA + AMP + PPi | cytosol | 6.2.1.3 | ACSL1 | 15292367
Carnitine O-Palmitoyltransferase | (2E)-octadecenoyl-CoA + L-carnitine → (9E)-octadecenoylcarnitine + CoA | cytosol | 2.3.1.21 | CPT1A or CPT1C or CPT1B | - Closed in the default model.
Transport of (9E)-Octadecenoylcarnitine, Mitochondrial | (9E)-octadecenoylcarnitine [cytosol] → (9E)-octadecenoylcarnitine [mitochondria] | several | 2.3.1.21 | SLC25A20 | - Closed in the default model.
Carnitine Transferase | (9E)-octadecenoylcarnitine + CoA → (2E)-octadecenoyl-CoA + L-carnitine | mitochondria | 2.6.1.1 | CPT2 | - Closed in the default model.
Beta Oxidation Fatty Acid | (2E)-octadecenoyl-CoA + 5 CoA + 4 FAD + 5 H2O + 5 NAD+ → 5 acetyl-CoA + 4 FADH2 + 5 H+ + 5 NADH + octanoyl-CoA | mitochondria | 4.2.1.74 | ACADM or ACADS | - Closed in the default model.
Acetyl Coenzyme A C-Acyltransferase | CoA + 3-Oxo-Cis-8-Tetradecenoyl Coenzyme A ⇌ acetyl-CoA + Cis-6-Dodecenoyl Coenzyme A | mitochondria | 2.3.1.16 | HADHA or HADHB or ACAA2 | 10407780, 7775433
Acyl Coenzyme A Oxidase | O2 + Cis-6-Dodecenoyl Coenzyme A → H2O2 + trans,cis-lauro-2,6-dienoyl-CoA | mitochondria | 1.3.3.6 | ACOX1 | 11356164, 7775433
Beta Oxidation of Med/Long Chain Fatty Acid | 3 CoA + 3 FAD + 3 H2O + 3 NAD+ + octanoyl-CoA → 4 acetyl-CoA + 3 FADH2 + 3 H+ + 3 NADH | mitochondria | 1.3.99.3 | ACADM or ACADS | 2565344, 3035565 Closed in the default model.
Trans-Oct-2-Enoyl Coenzyme A Reductase | NADP+ + octanoyl-CoA ⇌ (2E)-octenoyl-CoA + H+ + NADPH | mitochondria | 1.3.1.38 | PECR or MECR | 12654921
Acyl-CoA Oxidase | octanoyl-CoA + ubiquinone → (2E)-octenoyl-CoA + ubiquinol | mitochondria | 1.3.3.6 | ACOX3 or ACOX1 | 17603022, 1774065, 3597357, 6240978, 7876265 Closed in the default model.
Fatty Acid Beta Oxidation (C8->C6), Mitochondrial | CoA + FAD + H2O + NAD+ + octanoyl-CoA → acetyl-CoA + FADH2 + H+ + hexanoyl-CoA + NADH | mitochondria | - | ACADM and ECHS1 and HADH and ACAA2 | 20195903, 20490924, 17143551
Acyl-CoA Oxidase | hexanoyl-CoA + ubiquinone → (2E)-hexenoyl-CoA + ubiquinol | mitochondria | 1.3.3.6 | ACOX3 or ACOX1 | 17603022, 1774065, 3597357, 6240978, 7876265 Closed in the default model.
Trans-Hex-2-Enoyl Coenzyme A Reductase | (2E)-hexenoyl-CoA + H+ + NADPH → hexanoyl-CoA + NADP+ | mitochondria | 1.3.1.38 | PECR or MECR | 12654921 Closed in the default model.
Fatty Acid Beta Oxidation (C6->C4), Mitochondrial | CoA + FAD + H2O + hexanoyl-CoA + NAD+ → acetyl-CoA + butyryl-CoA + FADH2 + H+ + NADH | mitochondria | - | ACADM and ECHS1 and HADH and ACAA2 | 20195903, 20490924, 17143551
Fatty Acid Beta Oxidation (C4->C2), Mitochondrial | butyryl-CoA + CoA + FAD + H2O + NAD+ → 2 acetyl-CoA + FADH2 + H+ + NADH | mitochondria | - | ACADS and ECHS1 and HADH and ACAA2 | 20195903, 20490924, 17143551
Acyl-Coenzyme A Hydrolase, Mitochondrial | H2O + hexanoyl-CoA → CoA + H+ + Hexanoate (N-C6:0) | mitochondria | - | - | - Closed in the default model.
Fatty Acid Beta Oxidation (C6:1->C4:0), Mitochondrial | (2E)-hexenoyl-CoA + CoA + H2O + NAD+ → acetyl-CoA + butyryl-CoA + H+ + NADH | mitochondria | - | ECHS1 and HADH and ACAA2 | 20195903, 20490924, 17143551
Active Transport | L-carnitine [mitochondria] + propanoyl-CoA [cytosol] → L-carnitine [cytosol] + propanoyl-CoA [mitochondria] | several | - | - | 12133002, 4475632, 5810070 Closed in the default model.
Carnitine O-Palmitoyltransferase | L-carnitine + (2E)-hexadecenoyl-CoA ⇌ CoA + hexadecenoylcarnitine(9) | cytosol | 2.3.1.21 | CPT1A or CPT1C or CPT1B | -
C161 Transport into the Mitochondria | hexadecenoylcarnitine(9) [cytosol] → hexadecenoylcarnitine(9) [mitochondria] | several | 2.3.1.21 | SLC25A20 | - Closed in the default model.
C161 Transport into the Mitochondria | CoA + hexadecenoylcarnitine(9) → (2E)-hexadecenoyl-CoA + L-carnitine | mitochondria | 2.3.1.21 | CPT2 | - Closed in the default model.
Beta Oxidation Fatty Acid | (2E)-hexadecenoyl-CoA + 4 CoA + 3 FAD + 4 H2O + 4 NAD+ → 4 acetyl-CoA + 3 FADH2 + 4 H+ + 4 NADH + octanoyl-CoA | mitochondria | 4.2.1.74 | ACADM or ACADS | - Closed in the default model.
Trans-Hexadec-2-Enoyl Coenzyme A Reductase | NADP+ + palmitoyl-CoA ⇌ (2E)-hexadecenoyl-CoA + H+ + NADPH | mitochondria | 1.3.1.38 | PECR or MECR | 12654921
Transport of 11-Octadecenoyl Carnitine into the Mitochondrial Matrix | CoA + 11-Octadecenoyl Carnitine ⇌ L-carnitine + 11-Octadecenoyl Coenzyme A | mitochondria | - | CPT2 | -
Beta Oxidation Fatty Acid | 5 CoA + 4 FAD + 5 H2O + 5 NAD+ + 11-Octadecenoyl Coenzyme A → 5 acetyl-CoA + 4 FADH2 + 5 H+ + 5 NADH + octanoyl-CoA | mitochondria | 4.2.1.74 | ACADM or ACADS | - Closed in the default model.
Fatty Acid Beta Oxidation (C18:1->C16:1), Mitochondrial | CoA + FAD + H2O + NAD+ + 11-Octadecenoyl Coenzyme A → acetyl-CoA + FADH2 + H+ + NADH + palmitoleoyl-CoA | mitochondria | - | ACADVL and HADHA and HADHB | 20195903, 20490924, 17143551
Beta Oxidation Fatty Acid | 4 CoA + 3 FAD + 4 H2O + 4 NAD+ + palmitoleoyl-CoA → 4 acetyl-CoA + 3 FADH2 + 4 H+ + 4 NADH + octanoyl-CoA | mitochondria | 4.2.1.74 | ACADM or ACADS | - Closed in the default model.
Fatty Acid Beta Oxidation (C16:1->C14:1), Mitochondrial | CoA + FAD + H2O + NAD+ + palmitoleoyl-CoA → acetyl-CoA + FADH2 + H+ + NADH + 7-Tetradecenoyl Coenzyme A | mitochondria | - | ACADVL and HADHA and HADHB | 20195903, 20490924, 17143551
Fatty Acid Beta Oxidation (C14:1->C12:1), Mitochondrial | CoA + FAD + H2O + NAD+ + 7-Tetradecenoyl Coenzyme A → acetyl-CoA + FADH2 + H+ + NADH + 5-Dodecenoyl Coenzyme A | mitochondria | - | ACADVL and HADHA and HADHB | 20195903, 20490924, 17143551
Fatty Acid Beta Oxidation (C12:1->C10:1), Mitochondrial | CoA + FAD + H2O + NAD+ + 5-Dodecenoyl Coenzyme A → acetyl-CoA + FADH2 + H+ + NADH + trans-3-decenoyl-CoA | mitochondria | - | ACADM and ECHS1 and HADH and ACAA2 | 20195903, 20490924, 17143551
Fatty Acid Beta Oxidation (C14:1->C14:1Oh), Mitochondrial | FAD + H2O + 7-Tetradecenoyl Coenzyme A → FADH2 + 3-Hydroxy Tetradecenoyl-7 Coenzyme A | mitochondria | - | ACADVL and HADHA | 21281499
Transport of 3-Hydroxytetradecenoyl Coenzyme A from Mitochondria into Cytosol | 3-Hydroxy Tetradecenoyl-7 Coenzyme A [mitochondria] ⇌ 3-Hydroxy Tetradecenoyl-7 Coenzyme A [cytosol] | several | - | DBI | 20511713, 11859412, 16908521, 8001684
Production of 3-Hydroxytetradecenoyl Carnitine | L-carnitine + 3-Hydroxy Tetradecenoyl-7 Coenzyme A ⇌ CoA + 3-Hydroxy Tetradecenoyl-7-Carnitine | cytosol | - | CPT1A or CPT1C or CPT1B | 21281499
Excretion of 3-Hydroxy Tetradecenoyl-7-Carnitine | 3-Hydroxy Tetradecenoyl-7-Carnitine [cytosol] → 3-Hydroxy Tetradecenoyl-7-Carnitine [extracellular] | several | - | - | 21281499 Closed in the default model.
Production of 3-Hydroxyhexadecenoylcoa | FAD + H2O + palmitoleoyl-CoA → FADH2 + 3-Hydroxyhexadecenoyl Coenzyme A | mitochondria | - | ACADVL and HADHA | 9510849, 10657369
Transport of 3-Hydroxyhexadecenoylcoa from Mitochondria into the Cytosol | 3-Hydroxyhexadecenoyl Coenzyme A [mitochondria] ⇌ 3-Hydroxyhexadecenoyl Coenzyme A [cytosol] | several | - | DBI | 20511713, 11859412, 16908521, 8001684
Production of 3-Hydroxyhexadecenoylcarnitine | L-carnitine + 3-Hydroxyhexadecenoyl Coenzyme A ⇌ CoA + 3-Hydroxyhexadecenoylcarnitine | cytosol | - | CPT1A or CPT1C or CPT1B | 15794660
Transport of 3-Hydroxyhexadecenoyl Carnitine into Extra Cellular Space | 3-Hydroxyhexadecenoylcarnitine [cytosol] → 3-Hydroxyhexadecenoylcarnitine [extracellular] | several | - | - | 19720082 Closed in the default model.
Transport of Octadecenoyl Coenzyme A into Mitochondrial Matrix | L-carnitine + oleoyl-CoA ⇌ CoA + octadecenoylcarnitine(5) | cytosol | 2.3.1.21 | CPT1A or CPT1C or CPT1B | 1988962
C181 Transport into the Mitochondria | octadecenoylcarnitine(5) [cytosol] → octadecenoylcarnitine(5) [mitochondria] | several | 2.3.1.21 | SLC25A20 | 14598172 Closed in the default model.
Transport of Octadecenoyl Coenzyme A into Mitochondrial Matrix | CoA + octadecenoylcarnitine(5) → L-carnitine + oleoyl-CoA | mitochondria | 2.3.1.21 | CPT2 | 1528846, 1988962 Closed in the default model.
Beta Oxidation Fatty Acid | 5 CoA + 4 FAD + 5 H2O + 5 NAD+ + oleoyl-CoA → 5 acetyl-CoA + 4 FADH2 + 5 H+ + 5 NADH + octanoyl-CoA | mitochondria | 4.2.1.74 | ACADM or ACADS | - Closed in the default model.
Carnitine Octadecenoyl Transferase | CoA + octadecenoylcarnitine(5) → L-carnitine + oleoyl-CoA | cytosol | - | - | 21749716 Closed in the default model.
Carnitine O-Palmitoyltransferase | L-carnitine + linolenoyl-CoA → CoA + Alpha-Linolenyl Carnitine | cytosol | 2.3.1.21 | CPT1A or CPT1C or CPT1B | - Closed in the default model.
Transport into the Mitochondria (Carnitine) | Alpha-Linolenyl Carnitine [cytosol] → Alpha-Linolenyl Carnitine [mitochondria] | several | - | SLC25A20 | - Closed in the default model.
Carnitine Transferase | CoA + Alpha-Linolenyl Carnitine → L-carnitine + linolenoyl-CoA | mitochondria | - | CPT2 | - Closed in the default model.
Beta Oxidation of Fatty Acid | 5 CoA + 2 FAD + 5 H2O + linolenoyl-CoA + 5 NAD+ → 5 acetyl-CoA + 2 FADH2 + 5 H+ + 5 NADH + octanoyl-CoA | mitochondria | 4.2.1.74 | ACADM or ACADS | - Closed in the default model.
Fatty Acid Beta Oxidation (C18:3->C16:3), Mitochondrial | CoA + FAD + H2O + linolenoyl-CoA + NAD+ → acetyl-CoA + FADH2 + H+ + NADH + 7,10,13-Hexadecatrienoyl Coenzyme A | mitochondria | - | ACADVL and HADHA and HADHB | 20195903, 20490924, 17143551
Fatty Acid Beta Oxidation (C16:3->C14:3), Mitochondrial | CoA + FAD + H2O + NAD+ + 7,10,13-Hexadecatrienoyl Coenzyme A → acetyl-CoA + FADH2 + H+ + NADH + 5,8,11-Tetradecatrienoyl Coenzyme A | mitochondria | - | ACADVL and HADHA and HADHB | 20195903, 20490924, 17143551
Fatty Acid Beta Oxidation (C14:3->C12:3), Mitochondrial | CoA + FAD + H2O + NAD+ + 5,8,11-Tetradecatrienoyl Coenzyme A → acetyl-CoA + FADH2 + H+ + NADH + 3,6,9-Dodecatrienoyl Coenzyme A | mitochondria | - | ACADVL and HADHA and HADHB | 20195903, 20490924, 17143551
Isomerization (C12:3), Mitochondrial | 3,6,9-Dodecatrienoyl Coenzyme A → 2,6,9-Dodecatrienoyl Coenzyme A | mitochondria | - | ECI1 | 15351645
Fatty Acid Beta Oxidation (C12:3->C10:2), Mitochondrial | CoA + H2O + NAD+ + 2,6,9-Dodecatrienoyl Coenzyme A → acetyl-CoA + H+ + NADH + 4,7-Decadienoyl Coenzyme A | mitochondria | - | ECHS1 and HADH and ACAA2 | 20195903, 20490924, 17143551
Fatty Acid Beta Oxidation (C10:2->C10:3), Mitochondrial | FAD + 4,7-Decadienoyl Coenzyme A → FADH2 + 2,4,7-Decatrienoyl Coenzyme A | mitochondria | - | ACADM | 15337167
Fatty Acid Beta Oxidation (C10:3->C10:2), Mitochondrial | H+ + NADPH + 2,4,7-Decatrienoyl Coenzyme A → NADP+ + 3,7-Decadienoyl Coenzyme A | mitochondria | - | DECR1 | 7818482
Isomerization (C10:2), Mitochondrial | 3,7-Decadienoyl Coenzyme A → 2,7-Decadienoyl Coenzyme A | mitochondria | - | ECI1 | 15351645
Fatty Acid Beta Oxidation (C10:2->C8:1), Mitochondrial | CoA + H2O + NAD+ + 2,7-Decadienoyl Coenzyme A → acetyl-CoA + H+ + NADH + 5-Octenoyl Coenzyme A | mitochondria | - | ECHS1 and HADH and ACAA2 | 20195903, 20490924, 17143551
Fatty Acid Beta Oxidation (C8:1->C6:1), Mitochondrial | CoA + FAD + H2O + NAD+ + 5-Octenoyl Coenzyme A → acetyl-CoA + FADH2 + H+ + NADH + 3-Hexenoyl Coenzyme A | mitochondria | - | ACADM and ECHS1 and HADH and ACAA2 | 20195903, 20490924, 17143551
Isomerization (C6:1), Mitochondrial | 3-Hexenoyl Coenzyme A → (2E)-hexenoyl-CoA | mitochondria | - | ECI1 | 15351645
Hydrolysis of 7, 10, 13-Hexadecatrienoylcoa to 7, 10, 13-Hexadecatrienoic Acid | H2O + 7,10,13-Hexadecatrienoyl Coenzyme A → CoA + H+ + (Z,Z,Z)-7,10,13-Hexadecatrienoic Acid | mitochondria | 3.1.2.2 | ACOT7 or ACOT8 or ACOT13 or ACOT2 | 11755680 Closed in the default model.
Production of Decanoylcarnitine | decanoyl-CoA + L-carnitine ⇌ CoA + Decanoyl Carnitine | cytosol | - | CPT1A or CPT1C or CPT1B | 18767270, 18075239
Transport of Decanoyl Carnitine into Extra Cellular Space | Decanoyl Carnitine [cytosol] → Decanoyl Carnitine [extracellular] | several | - | - | 19720082
Production of Sebacoylcarnitine | L-carnitine + Sebacoyl Coenzyme A → CoA + Sebacoyl Carnitine | cytosol | - | CPT1A or CPT1C or CPT1B | 20173117 Closed in the default model.
Transport of Sebacoyl Carnitine into Extra Cellular Space | Sebacoyl Carnitine [cytosol] → Sebacoyl Carnitine [extracellular] | several | - | - | 6959231, 3119938 Closed in the default model.
Production of 3-Ohdecanoylcarnitinec | L-carnitine + (S)-hydroxydecanoyl-CoA ⇌ CoA + 3-Hydroxydecanoylcarnitine | cytosol | - | CPT1A or CPT1C or CPT1B | 10657396, 15794660
Transport of 3-Hydroxydecanoyl Carnitine into Extra Cellular Space | 3-Hydroxydecanoylcarnitine [cytosol] → 3-Hydroxydecanoylcarnitine [extracellular] | several | - | - | 19720082 Closed in the default model.
Production of Dodecanoylcarnitine | lauroyl-CoA + L-carnitine → CoA + Lauroyl Carnitine | cytosol | - | CPT1A or CPT1C or CPT1B | 12828998, 9498103, 3955080 Closed in the default model.
Transport of Lauroyl Carnitine into Extra Cellular Space | Lauroyl Carnitine [cytosol] → Lauroyl Carnitine [extracellular] | several | - | - | 21463612, 12828998, 9498103, 20026021 Closed in the default model.
Production of 3-Ohdodecanoylcarnitinec | L-carnitine + (S)-3-hydroxydodecanoyl-CoA ⇌ CoA + 3-Hydroxydodecanoylcarnitine | cytosol | - | CPT1A or CPT1C or CPT1B | 10657396, 15794660
Transport of 3-Hydroxydodecanoyl Carnitine into Extra Cellular Space | 3-Hydroxydodecanoylcarnitine [cytosol] → 3-Hydroxydodecanoylcarnitine [extracellular] | several | - | - | 15535801 Closed in the default model.
Production of Myristoylcarnitine | L-carnitine + myristoyl-CoA → CoA + tetradecanoylcarnitine | cytosol | - | CPT1A or CPT1C or CPT1B | 19137688, 15653102, 12403251 Closed in the default model.
Production of Tetradecadienoylcarnitine | L-carnitine + Tetradecadienoyl Coenzyme A → CoA + Tetradecadienoyl Carnitine | cytosol | - | CPT1A or CPT1C or CPT1B | 11433098 Closed in the default model.
Transport of Tetradecadienoyl Carnitine into Extra Cellular Space | Tetradecadienoyl Carnitine [cytosol] → Tetradecadienoyl Carnitine [extracellular] | several | - | - | 19720082 Closed in the default model.
Production of 3-Hydroxytetradeca Dienoyl Carnitine | L-carnitine + 3-Hydroxy Trans5,8Tetradecadienoyl Coenzyme A ⇌ CoA + 3-Hydroxy Trans5,8Tetradecadienoyl Carnitine | cytosol | - | CPT1A or CPT1C or CPT1B | 21281499
Excretion of 3-Hydroxy Trans5,8Tetradecadienoyl Carnitine | 3-Hydroxy Trans5,8Tetradecadienoyl Carnitine [cytosol] → 3-Hydroxy Trans5,8Tetradecadienoyl Carnitine [extracellular] | several | - | - | 21281499 Closed in the default model.
Production of 3-Hydroxytetradecanoylcarnitine | L-carnitine + (S)-3-hydroxytetradecanoyl-CoA ⇌ CoA + 3-Hydroxy-Tetradecanoyl Carnitine | cytosol | - | CPT1A or CPT1C or CPT1B | 15896654
Transport of 3-Hydroxy-Tetradecanoyl Carnitine into Extra Cellular Space | 3-Hydroxy-Tetradecanoyl Carnitine [cytosol] → 3-Hydroxy-Tetradecanoyl Carnitine [extracellular] | several | - | - | 20583174 Closed in the default model.
Production of 3-Hydroxy Hexadecadienoyl Carnitine | L-carnitine + 3-Hydroxy Trans7,10-Hexadecadienoyl Coenzyme A ⇌ CoA + 3-Hydroxy Trans7,10-Hexadecadienoyl Carnitine | cytosol | - | CPT1A or CPT1C or CPT1B | 21281499
Excretion of 3-Hydroxy Trans7,10-Hexadecadienoyl Carnitine | 3-Hydroxy Trans7,10-Hexadecadienoyl Carnitine [cytosol] → 3-Hydroxy Trans7,10-Hexadecadienoyl Carnitine [extracellular] | several | - | - | 21281499
Production of Hexadecanedioylcarnitine | L-carnitine + Hexadecanedioyl Coenzyme A ⇌ CoA + Hexadecanedioic Acid Mono-L-Carnitine Ester | cytosol | - | CPT1A or CPT1C or CPT1B | 20173117
Transport of Hexadecanedioic Acid Mono-L-Carnitine Ester into Extra Cellular Space | Hexadecanedioic Acid Mono-L-Carnitine Ester [cytosol] → Hexadecanedioic Acid Mono-L-Carnitine Ester [extracellular] | several | - | - | 2064600 Closed in the default model.
Production of 3-Hydroxyhexadecanoylcarnitinec | L-carnitine + 3-Hydroxyhexadecanoyl Coenzyme A ⇌ CoA + 3-Hydroxyhexadecanoylcarnitine | cytosol | - | CPT1A or CPT1C or CPT1B | 15794660
Transport of 3-Hydroxyhexadecanoyl Carnitine into Extra Cellular Space | 3-Hydroxyhexadecanoylcarnitine [cytosol] → 3-Hydroxyhexadecanoylcarnitine [extracellular] | several | - | - | 19720082 Closed in the default model.
Production of 3-Hydroxyoctadecadienoylcarnitine | L-carnitine + 3-Hydroxyoctadecadienoyl Coenzyme A ⇌ CoA + 3-Hydroxyoctadecadienoylcarnitine | cytosol | - | CPT1A or CPT1C or CPT1B | 15794660
Transport of 3-Hydroxyoctadecadienoyl Carnitine into Extra Cellular Space | 3-Hydroxyoctadecadienoylcarnitine [cytosol] → 3-Hydroxyoctadecadienoylcarnitine [extracellular] | several | - | - | - Closed in the default model.
Production of 3-Hydroxyoctadecanoylcarnitine | L-carnitine + (S)-3-Hydroxyoctadecanoyl Coenzyme A ⇌ CoA + 3-Hydroxyoctadecanoyl Carnitine | cytosol | - | CPT1A or CPT1C or CPT1B | 7977144
Transport of 3-Hydroxyoctadecanoyl Carnitine into Extra Cellular Space | 3-Hydroxyoctadecanoyl Carnitine [cytosol] → 3-Hydroxyoctadecanoyl Carnitine [extracellular] | several | - | - | 19720082 Closed in the default model.
Production of 3-Hydroxybytyryl Carnitinec | L-carnitine + (R)-3-hydroxybutanoyl-CoA ⇌ CoA + 3-Hydroxy Butyryl Carnitine | cytosol | - | CPT1A or CPT1C or CPT1B | 17442642
Transport of 3-Hydroxy Butyryl Carnitine into Extra Cellular Space | 3-Hydroxy Butyryl Carnitine [cytosol] → 3-Hydroxy Butyryl Carnitine [extracellular] | several | - | - | 20157782, 17347912, 11489939 Closed in the default model.
Production of Isovalerylcarnitine | L-carnitine + isovaleryl-CoA ⇌ CoA + Isovaleryl Carnitine | cytosol | - | CPT1A or CPT1C or CPT1B | 20807522, 20591710
Transport of Isovaleryl Carnitine into the Extra Cellular Space | Isovaleryl Carnitine [cytosol] → Isovaleryl Carnitine [extracellular] | several | - | - | 19720082 Closed in the default model.
Production of Tiglylcarnitine | L-carnitine + tiglyl-CoA ⇌ CoA + Tiglyl Carnitine | cytosol | - | CPT1A or CPT1C or CPT1B | 8930414, 14518824
Transport of Tiglyl Carnitine into the Extra Cellular Fluid | Tiglyl Carnitine [cytosol] → Tiglyl Carnitine [extracellular] | several | - | - | 20157782 Closed in the default model.
Production of Hexanoylcarnitine | hexanoyl-CoA + L-carnitine ⇌ CoA + Hexanoyl Carnitine | cytosol | - | CPT1A or CPT1C or CPT1B | 8214594, 8496747, 8491807
Transport of Hexanoyl Carnitine into the Extra Cellular Fluid | Hexanoyl Carnitine [cytosol] → Hexanoyl Carnitine [extracellular] | several | - | - | 19720082 Closed in the default model.
Production of Adipoylcarnitine | L-carnitine + Adipoyl Coenzyme A → CoA + Adipoyl Carnitine | cytosol | - | CPT1A or CPT1C or CPT1B | - Closed in the default model.
Transport of Adipoyl Carnitine into the Extra Cellular Fluid | Adipoyl Carnitine [cytosol] → Adipoyl Carnitine [extracellular] | several | - | - | 19720082 Closed in the default model.
Production of Suberylcarnitine | L-carnitine + Suberyl Coenzyme A → CoA + Suberyl Carnitine | cytosol | - | CPT1A or CPT1C or CPT1B | - Closed in the default model.
Transport of Suberyl Carnitine into the Extra Cellular Space | Suberyl Carnitine [cytosol] → Suberyl Carnitine [extracellular] | several | - | - | 6959231 Closed in the default model.
Formation of Dodecanedioyl Carnitine | L-carnitine + Dodecanedioyl Coenzyme A → CoA + Dodecanedioyl Carnitine | cytosol | - | CPT1A or CPT1C or CPT1B | 16146704 Closed in the default model.
Excretion of Dodecanedioyl Carnitine | Dodecanedioyl Carnitine [cytosol] → Dodecanedioyl Carnitine [extracellular] | several | - | - | 16146704 Closed in the default model.
Transport of Dodecanedioyl Carnitine into Cytosol | Dodecanedioyl Carnitine [peroxisome] ⇌ Dodecanedioyl Carnitine [cytosol] | several | - | SLC25A20 | 18264800
Malonylcoa->Malonylcarnitine | L-carnitine + malonyl-CoA → CoA + Malonyl Carnitine | cytosol | - | CPT1A or CPT1C or CPT1B | 12651823, 18192268 Closed in the default model.
Transport of Malonyl Carnitine into Extra Cellular Space | Malonyl Carnitine [cytosol] → Malonyl Carnitine [extracellular] | several | - | - | 19720082 Closed in the default model.
Succ->C4Dcc | L-carnitine + succinyl-CoA ⇌ CoA + Succinyl Carnitine | cytosol | - | CPT1A or CPT1C or CPT1B | 15060085
Transport of Succinyl Carnitine into Cytosol | Succinyl Carnitine [peroxisome] ⇌ Succinyl Carnitine [cytosol] | several | - | SLC25A20 | 18264800
Transport of Succinyl Carnitine into the Extra Cellular Space | Succinyl Carnitine [cytosol] → Succinyl Carnitine [extracellular] | several | - | - | 9266369 Closed in the default model.
Production of Glutaryl Carnitine | H+ + L-carnitine + glutaryl-CoA ⇌ CoA + Glutaryl Carnitine | cytosol | - | CPT1A or CPT1C or CPT1B | 16602100
Transport of Glutaryl Carnitine into the Extra Cellular Fluid | Glutaryl Carnitine [cytosol] → Glutaryl Carnitine [extracellular] | several | - | - | 19720082 Closed in the default model.
(3-Hydroxyisovalerylcoa->3-Hydroxyisovalerylcarnitine) | L-carnitine + 3-Hydroxyisovaleryl Coenzyme A ⇌ CoA + 3-Hydroxy-Isovaleryl Carnitine | cytosol | - | CPT1A or CPT1C or CPT1B | 8582058
Transport of 3-Hydroxy-Isovaleryl Carnitine into Extra Cellular Space | 3-Hydroxy-Isovaleryl Carnitine [cytosol] → 3-Hydroxy-Isovaleryl Carnitine [extracellular] | several | - | - | 19720082 Closed in the default model.
Transport of 11-Octadecenoyl Carnitine into the Mitochondrial Matrix | L-carnitine + 11-Octadecenoyl Coenzyme A ⇌ CoA + 11-Octadecenoyl Carnitine | cytosol | - | CPT1A or CPT1C or CPT1B | -
Transport of 11-Octadecenoyl Carnitine into the Mitochondrial Matrix | 11-Octadecenoyl Carnitine [cytosol] ⇌ 11-Octadecenoyl Carnitine [mitochondria] | several | - | SLC25A20 | -
Fatty-Acid- Coenzyme A Ligase | ATP + CoA + Phytanate ⇌ AMP + phytanoyl-CoA + PPi | cytosol | 6.2.1.3 | SLC27A2 | -
Fatty-Acid- Coenzyme A Ligase (Butanoate), Mitochondrial | ATP + CoA + butyrate → AMP + butyryl-CoA + PPi | mitochondria | 6.2.1.2 | ACSM1 | 11470804, 3297476
Beta Oxidation of Long Chain Fatty Acid (Odd Chain) | 7 CoA + 7 FAD + 7 H2O + heptadecanoyl-CoA + 7 NAD+ → 7 acetyl-CoA + 7 FADH2 + 7 H+ + 7 NADH + propanoyl-CoA | mitochondria | 1.3.99.3 | ACADM | 2565344 Closed in the default model.
Beta Oxidation of Fatty Acid | 5 CoA + 3 FAD + 5 H2O + linoleoyl-CoA + 5 NAD+ → 5 acetyl-CoA + 3 FADH2 + 5 H+ + 5 NADH + octanoyl-CoA | mitochondria | 4.2.1.74 | ACADM or ACADS | - Closed in the default model.
Beta Oxidation of Fatty Acid | (6Z,9Z)-octadecadienoyl-CoA + 5 CoA + 3 FAD + 5 H2O + 5 NAD+ → 5 acetyl-CoA + 3 FADH2 + 5 H+ + 5 NADH + octanoyl-CoA | mitochondria | 4.2.1.74 | ACADM or ACADS | - Closed in the default model.
Beta Oxidation of Long Chain Fatty Acid | CoA + eicosanoyl-CoA + FAD + H2O + NAD+ → acetyl-CoA + FADH2 + H+ + NADH + stearoyl-CoA | mitochondria | 4.2.1.74 | ACADM or ACADS | - Closed in the default model.
Beta Oxidation of Long Chain Fatty Acid | CoA + FAD + H2O + NAD+ + stearoyl-CoA → acetyl-CoA + FADH2 + H+ + NADH + palmitoyl-CoA | mitochondria | 1.3.99.3 | ACADM or ACADS | 2565344, 3035565 Closed in the default model.
Beta Oxidation of Long Chain Fatty Acid | 7 CoA + 7 FAD + 7 H2O + 7 NAD+ + palmitoyl-CoA → 8 acetyl-CoA + 7 FADH2 + 7 H+ + 7 NADH | mitochondria | 1.3.99.3 | ACADM or ACADS | 2565344, 3035565 Closed in the default model.
Beta Oxidation of Long Chain Fatty Acid | 4 CoA + 4 FAD + 4 H2O + 4 NAD+ + palmitoyl-CoA → 4 acetyl-CoA + 4 FADH2 + 4 H+ + 4 NADH + octanoyl-CoA | mitochondria | 4.2.1.74 | ACADM or ACADS | - Closed in the default model.
Palmitoyl Coenzyme A:Oxygen 2-Oxidoreductase | palmitoyl-CoA + ubiquinone → (2E)-hexadecenoyl-CoA + ubiquinol | mitochondria | 1.3.99.3 | ACADVL or ACOX3 or ACADL or ACADM or ACOX1 | 17603022, 1774065, 3597357, 6240978, 7876265 Closed in the default model.
Fatty Acid Beta Oxidation (C16->C14), Mitochondrial | CoA + FAD + H2O + NAD+ + palmitoyl-CoA → acetyl-CoA + FADH2 + H+ + myristoyl-CoA + NADH | mitochondria | - | ACADVL and HADHA and HADHB | 20195903, 20490924, 17143551
Beta Oxidation of Long Chain Fatty Acid | 6 CoA + 6 FAD + 6 H2O + myristoyl-CoA + 6 NAD+ → 7 acetyl-CoA + 6 FADH2 + 6 H+ + 6 NADH | mitochondria | 1.3.99.3 | ACADM or ACADS | 2565344 Closed in the default model.
Trans-Tetradec-2-Enoyl Coenzyme A Reductase | myristoyl-CoA + NADP+ ⇌ (2E)-tetradecenoyl-CoA + H+ + NADPH | mitochondria | 1.3.1.38 | PECR or MECR | 12654921
Acyl-CoA Oxidase | myristoyl-CoA + ubiquinone → (2E)-tetradecenoyl-CoA + ubiquinol | mitochondria | 1.3.3.6 | ACOX3 or ACOX1 | 17603022, 1774065, 3597357, 6240978, 7876265 Closed in the default model.
Fatty Acid Beta Oxidation (C14->C12), Mitochondrial | CoA + FAD + H2O + myristoyl-CoA + NAD+ → acetyl-CoA + FADH2 + H+ + lauroyl-CoA + NADH | mitochondria | - | ACADVL and HADHA and HADHB | 20195903, 20490924, 17143551
Trans-Dodec-2-Enoyl Coenzyme A Reductase | lauroyl-CoA + NADP+ → (2E)-dodecenoyl-CoA + H+ + NADPH | mitochondria | 1.3.1.38 | PECR or MECR | 12654921 Closed in the default model.
Acyl-CoA Oxidase | lauroyl-CoA + ubiquinone → (2E)-dodecenoyl-CoA + ubiquinol | mitochondria | 1.3.3.6 | ACOX3 or ACOX1 | 17603022, 1774065, 3597357, 6240978, 7876265 Closed in the default model.
Fatty Acid Beta Oxidation (C12->C10), Mitochondrial | CoA + FAD + H2O + lauroyl-CoA + NAD+ → acetyl-CoA + decanoyl-CoA + FADH2 + H+ + NADH | mitochondria | - | ACADM and ECHS1 and HADH and ACAA2 | 20195903, 20490924, 17143551
Trans-Dec-2-Enoyl Coenzyme A Reductase | decanoyl-CoA + NADP+ → (2E)-decenoyl-CoA + H+ + NADPH | mitochondria | 1.3.1.38 | PECR or MECR | 12654921 Closed in the default model.
Fatty Acid Beta Oxidation (C10:1->C8), Mitochondrial | (2E)-decenoyl-CoA + CoA + H2O + NAD+ → acetyl-CoA + H+ + NADH + octanoyl-CoA | mitochondria | - | ECHS1 and HADH and ACAA2 | 20195903, 20490924, 17143551
Acyl-CoA Oxidase | decanoyl-CoA + ubiquinone → (2E)-decenoyl-CoA + ubiquinol | mitochondria | 1.3.3.6 | ACOX3 or ACOX1 | 17603022, 1774065, 3597357, 6240978, 7876265 Closed in the default model.
Fatty Acid Beta Oxidation (C10->Ohc10), Mitochondrial | decanoyl-CoA + FAD + H2O → (S)-hydroxydecanoyl-CoA + FADH2 | mitochondria | - | ACADM and ECHS1 | 1730577, 1912723, 7318031
Transport of (S)-3-Hydroxydecanoyl Coenzyme A from Mitochondria into the Cytosol | (S)-hydroxydecanoyl-CoA [mitochondria] ⇌ (S)-hydroxydecanoyl-CoA [cytosol] | several | - | DBI | 20511713, 11859412, 16908521, 8001684
Fatty Acid Beta Oxidation (C10->C8), Mitochondrial | CoA + decanoyl-CoA + FAD + H2O + NAD+ → acetyl-CoA + FADH2 + H+ + NADH + octanoyl-CoA | mitochondria | - | ACADM and ECHS1 and HADH and ACAA2 | 20195903, 20490924, 17143551
Fatty Acid Beta Oxidation (C12->Ohc12), Mitochondrial | FAD + H2O + lauroyl-CoA → (S)-3-hydroxydodecanoyl-CoA + FADH2 | mitochondria | - | ACADM and ECHS1 | 1730577
Transport of (S)-3-Hydroxydodecanoyl Coenzyme A from Mitochondria into the Cytosol | (S)-3-hydroxydodecanoyl-CoA [mitochondria] ⇌ (S)-3-hydroxydodecanoyl-CoA [cytosol] | several | - | DBI | 20511713, 11859412, 16908521, 8001684
Fatty Acid Beta Oxidation (C14->C14Oh), Mitochondrial | FAD + H2O + myristoyl-CoA → (S)-3-hydroxytetradecanoyl-CoA + FADH2 | mitochondria | - | ACADVL and HADHA | 11427448
Transport of (S)-3-Hydroxytetradecanoyl Coenzyme A from Mitochondria into the Cytosol | (S)-3-hydroxytetradecanoyl-CoA [mitochondria] ⇌ (S)-3-hydroxytetradecanoyl-CoA [cytosol] | several | - | DBI | 20511713, 11859412, 16908521, 8001684
Fatty Acid Beta Oxidation (C16->C16Oh), Mitochondrial | FAD + H2O + palmitoyl-CoA → FADH2 + 3-Hydroxyhexadecanoyl Coenzyme A | mitochondria | - | ACADVL and HADHA | 9510849, 10657369
Transport of 3-Hydroxyhexadecanoylcoa from Mitochondria into the Cytosol | 3-Hydroxyhexadecanoyl Coenzyme A [mitochondria] ⇌ 3-Hydroxyhexadecanoyl Coenzyme A [cytosol] | several | - | DBI | 20511713, 11859412, 16908521, 8001684

Subsystem: Fatty acid oxidation